# Ubiquinone and other terpenoid-quinone biosynthesis - Arthrobacter sp. ATCC 21022
KEGG pathway arz00130
Organism: Arthrobacter sp. ATCC 21022 (Prokaryotes > Bacteria > Actinomycetota > Paenarthrobacter)
Derived from the reference map by orthology, which does not show that the pathway is active here.
Only part of this genome's gene assignments is listed here.
Class: Metabolism > Metabolism of cofactors and vitamins

Ubiquinone (UQ), also called coenzyme Q, and plastoquinone (PQ) are electron carriers in oxidative phosphorylation and photosynthesis, respectively. The quinoid nucleus of ubiquinone is derived from the shikimate pathway; 4-hydroxybenzoate is directly formed from chorismate in bacteria, while it can be formed from either chorismate or tyrosine in yeast. The following biosynthesis of terpenoid moiety involves reactions of prenylation, decarboxylation, and three hydroxylations alternating with three methylations. The order of these reactions are somewhat different between bacteria and yeast. Phylloquinone (vitamin K1), menaquinone (vitamin K2), and tocopherol (vitamin E) are fat-soluble vitamins. Phylloquinone is a compound present in all photosynthetic plants serving as a cofactor for photosystem I-mediated electron transport. Menaquinone is an obligatory component of the electron-transfer pathway in bacteria.

## Menaquinone biosynthesis, chorismate (+ polyprenyl-PP) => menaquinol (module M00116, partly present)
(1) Chorismate <=> Isochorismate (R01717, EC 5.4.4.2). Catalysed by menaquinone-specific isochorismate synthase: AUT26_15205.
(2) Isochorismate => 2-Succinyl-5-enolpyruvyl-6-hydroxy-3-cyclohexene-1-carboxylate. Isochorismate + 2-Oxoglutarate <=> 2-Succinyl-5-enolpyruvyl-6-hydroxy-3-cyclohexene-1-carboxylate + CO2 (R08165, EC 2.2.1.9). Catalysed by 2-succinyl-5-enolpyruvyl-6-hydroxy-3-cyclohexene-1-carboxylate synthase: AUT26_15225.
(3) 2-Succinyl-5-enolpyruvyl-6-hydroxy-3-cyclohexene-1-carboxylate => (1R,6R)-6-Hydroxy-2-succinylcyclohexa-2,4-diene-1-carboxylate. Reaction R08166.
(4) (1R,6R)-6-Hydroxy-2-succinylcyclohexa-2,4-diene-1-carboxylate => 2-Succinylbenzoate. 2-Succinylbenzoate + H2O <=> (1R,6R)-6-Hydroxy-2-succinylcyclohexa-2,4-diene-1-carboxylate (R04031, EC 4.2.1.113). Catalysed by o-succinylbenzoate synthase: AUT26_15235.
(5) 2-Succinylbenzoate => 2-Succinylbenzoyl-CoA. ATP + 2-Succinylbenzoate + CoA <=> AMP + Diphosphate + 2-Succinylbenzoyl-CoA (R04030, EC 6.2.1.26). Catalysed by o-succinylbenzoate---CoA ligase: AUT26_15660.
(6) 2-Succinylbenzoyl-CoA <=> 1,4-Dihydroxy-2-naphthoyl-CoA. 2-Succinylbenzoyl-CoA <=> 1,4-Dihydroxy-2-naphthoyl-CoA + H2O (R07263, EC 4.1.3.36). Catalysed by naphthoate synthase: AUT26_15655.
(7) 1,4-Dihydroxy-2-naphthoyl-CoA => 1,4-Dihydroxy-2-naphthoate. Reaction R07262.
(8) 1,4-Dihydroxy-2-naphthoate + all-trans-Polyprenyl diphosphate => Demethylmenaquinol. all-trans-Polyprenyl diphosphate + 1,4-Dihydroxy-2-naphthoate <=> Demethylmenaquinol + Diphosphate + CO2 (R10757, EC 2.5.1.74). Catalysed by 1,4-dihydroxy-2-naphthoate polyprenyltransferase: AUT26_15665.
(9) Demethylmenaquinol => Menaquinol. Demethylmenaquinol + S-Adenosyl-L-methionine <=> Menaquinol + S-Adenosyl-L-homocysteine (R09736, EC 2.1.1.163). Catalysed by demethylmenaquinone methyltransferase / 2-methoxy-6-polyprenyl-1,4-benzoquinol methylase: AUT26_15200.

## Further reactions
- 2-Methoxy-6-all-trans-polyprenyl-1,4-benzoquinol => 5-Methoxy-2-methyl-3-(all-trans-polyprenyl)benzene-1,4-diol. S-Adenosyl-L-methionine + 2-Methoxy-6-all-trans-polyprenyl-1,4-benzoquinol <=> S-Adenosyl-L-homocysteine + 5-Methoxy-2-methyl-3-(all-trans-polyprenyl)benzene-1,4-diol (R09737, EC 2.1.1.201). Catalysed by demethylmenaquinone methyltransferase / 2-methoxy-6-polyprenyl-1,4-benzoquinol methylase: AUT26_15200.
- 2-Polyprenyl-6-methoxy-1,4-benzoquinone + S-Adenosyl-L-methionine <=> 2-Polyprenyl-3-methyl-6-methoxy-1,4-benzoquinone + S-Adenosyl-L-homocysteine (R08774). Catalysed by demethylmenaquinone methyltransferase / 2-methoxy-6-polyprenyl-1,4-benzoquinol methylase: AUT26_15200.
